Bacteroides thetaiotaomicron 7330 (maitevs/proyecto_redes): Reactions with no subsystem
Organism: Bacteroides thetaiotaomicron
11 reactions and 15 genes.

1. Formamidopyrimidine Nucleoside Triphosphate 7, 8-8, 9-Dihydrolase (r0775), EC 3.5.4.16
   Water + Formamidopyrimidine nucleoside triphosphate → Formate + Proton + 2,5-Diaminopyrimidine nucleoside triphosphate  (cytosol)
   Genes: Bacteroides_thetaiotaomicron_7330___RAST_CDS_530

2. Amidase (AMID5), EC 3.5.1.4
   Acrylamide + Water → Acrylate + Ammonium  (cytosol)
   Genes: Bacteroides_thetaiotaomicron_7330___RAST_CDS_2584

3. 2-oxoglutarate synthase (rev) (OOR2r)
   Carbon dioxide + Reduced-Ferredoxin + Succinyl-CoA ⇌ 2-Oxoglutarate + Coenzyme A + Oxidized-Ferredoxin + Proton  (cytosol)
   Genes: Bacteroides_thetaiotaomicron_7330___RAST_CDS_3137 or Bacteroides_thetaiotaomicron_7330___RAST_CDS_246 or Bacteroides_thetaiotaomicron_7330___RAST_CDS_3140 or Bacteroides_thetaiotaomicron_7330___RAST_CDS_245 or Bacteroides_thetaiotaomicron_7330___RAST_CDS_3139 or Bacteroides_thetaiotaomicron_7330___RAST_CDS_3136

4. Isocitrate:NADP+ Oxidoreductase (Decarboxylating) Ec:1.1.1.42 (r0422)
   Isocitrate + Nicotinamide adenine dinucleotide phosphate ⇌ Proton + Oxalosuccinate + Nicotinamide adenine dinucleotide phosphate - reduced  (cytosol)
   Genes: Bacteroides_thetaiotaomicron_7330___RAST_CDS_992

5. Oxalosuccinate:NADP+ Oxidoreductase (Decarboxylating) Ec:1.1.1.42 (r0082)
   Proton + Oxalosuccinate → 2-Oxoglutarate + Carbon dioxide  (cytosol)
   Genes: Bacteroides_thetaiotaomicron_7330___RAST_CDS_992

6. ATP:(R)-Glycerate 3-Phosphotransferase Ec:2.7.1.31 (r0339)
   ATP-energy + D-glycerate → 3-Phospho-D-glycerate + ADP + Proton  (cytosol)
   Genes: Bacteroides_thetaiotaomicron_7330___RAST_CDS_1845

7. 4-carboxymuconolactone decarboxylase (CMLDC), EC 4.1.1.44
   2-Carboxy-2,5-dihydro-5-oxofuran-2-acetate + Proton → 5-Oxo-4,5-dihydrofuran-2-acetate + Carbon dioxide  (cytosol)
   Genes: Bacteroides_thetaiotaomicron_7330___RAST_CDS_1894

8. NADPH protein-disulfide oxidoreductase (PRODTHLOX)
   Nicotinamide adenine dinucleotide phosphate + Protein dithiol ⇌ Proton + Nicotinamide adenine dinucleotide phosphate - reduced + Protein disulfide  (cytosol)
   Genes: Bacteroides_thetaiotaomicron_7330___RAST_CDS_3271

9. Bio1 (bio1)
   0.0030965 10-Formyltetrahydrofolate + 0.0030965 2-Demethylmenaquinone 8 + 0.0030965 5-Methyltetrahydrofolate + 0.0030965 Acyl carrier protein + 0.025011 Peptidoglycan polymer (n subunits) + 0.0030965 Adenosylcobalamin + 0.42793 L-alanine + 0.0030965 S-Adenosyl-L-methionine + 0.2467 L-arginine + 0.20083 L-asparagine + 0.20083 L-aspartate + 40.1102 ATP-energy + 0.0030965 Calcium(2+) + 0.0030965 Chloride + 0.010648 Cardiolipin (tetraoctadecanoyl, n-C18:0) + 0.010648 Cardiolipin (14-methyl-hexadecanoyl, anteiso-C17) + 0.010648 Cardiolipin (15-methyl-hexadecanoyl, iso-C17) + 0.0030965 Coenzyme A + 0.0030965 Co2+ + 0.025011 Core oligosaccharide lipid A + 0.084104 CTP + 0.0030965 Cu2+ + 0.076147 L-cysteine + 0.018364 DATP + 0.01368 DCTP + 0.01368 DGTP + DNA replication + 0.02504 DTDP-L-rhamnose + 0.018364 DTTP + 0.0030965 Flavin adenine dinucleotide oxidized + 0.0030965 Fe2+ + 0.0030965 Fe3+ + 0.21909 L-glutamine + 0.21909 L-glutamate + 0.50987 Glycine + 0.0030965 Reduced glutathione + 0.13541 GTP + 35.5403 Water + 0.079264 L-histidine + 0.2418 L-isoleucine + 0.0030965 Potassium + 0.02504 KDO(2)-lipid IV(A) with laurate + 0.37539 L-leucine + 0.28544 L-lysine + 0.1278 L-methionine + 0.0030965 Magnesium (Mg2+) + 0.0030965 Mn2+ + 0.0030965 Menaquinone 8 + 0.0030965 Nicotinamide adenine dinucleotide + 0.0030965 Nicotinamide adenine dinucleotide phosphate + 0.010648 Phosphatidylethanolamine (dioctadecanoyl, n-C18:0) + 0.010648 peai17 + 0.010648 pei17 + 0.010648 Phosphatidylglycerol (dioctadecanoyl, n-C18:0) + 0.010648 Phosphatidylglycerol (14-methyl-hexadecanoyl, anteiso-C17) + 0.010648 Phosphatidylglycerol (15-methyl-hexadecanoyl, iso-C17) + 0.15452 L-phenylalanine + 0.0030965 Protoheme + 0.18435 L-proline + Protein biosynthesis + 0.0030965 Putrescine + 0.0030965 Pyridoxal 5-phosphate + 0.0030965 Ubiquinone-8 + 0.0030965 Riboflavin + RNA transcription + 0.17946 L-serine + 0.0030965 Siroheme + 0.0030965 Sulfate + 0.0030965 Spermidine + 0.0030965 5,6,7,8-Tetrahydrofolate + 0.0030965 Thiamine diphosphate + 0.21107 L-threonine + 0.047202 L-tryptophan + 0.12068 L-tyrosine + 0.025011 Undecaprenyl diphosphate + 0.090832 UTP + 0.35223 L-valine + 0.0030965 Zinc → 0.025011 Peptidoglycan polymer (n-1 subunits) + 40 ADP + 0.0030965 Apoprotein [Acyl Carrier Protein] + Produced biomass + 0.0030965 Cobinamide + 0.0030965 5,6-Dimethylbenzimidazole + 40 Proton + 39.9969 Hydrogenphosphate + 0.48461 Diphosphate  (cytosol)

10. O-Acetyl-L-homoserine acetate-lyase (AHSERL3)
   O-Acetyl-L-homoserine + Reduced thioredoxin + Thiosulfate(2-) ⇌ Acetate + Proton + L-homocysteine + Sulfite + Oxidized thioredoxin  (cytosol)
   Genes: Bacteroides_thetaiotaomicron_7330___RAST_CDS_710 or Bacteroides_thetaiotaomicron_7330___RAST_CDS_1116

11. Peptide-methionine thioredoxin-disulfide S-oxidoreductase (TRDOXOX)
   Water + Peptide-L-methionine + Oxidized thioredoxin ⇌ Peptide-L-methionine (R)-S-oxide + Reduced thioredoxin  (cytosol)
   Genes: Bacteroides_thetaiotaomicron_7330___RAST_CDS_4498